One subsystem of KBase model GCF_000299095.1, a genome-scale metabolic model of alpha proteobacterium HIMB5: 4 reactions and 6 genes.
The model file names no subsystems; reactions are grouped by the subsystem or pathway that their identifiers have in BiGG, VMH, KEGG or MetaCyc, so a group may be only a fragment of its pathway.

1. 2C-methyl-D-erythritol 2,4 cyclodiphosphate dehydratase
   NADH + H+ + 2-C-methyl-D-erythritol2-4-cyclodiphosphate → H2O + NAD + 1-Hydroxy-2-methyl-2-butenyl 4-diphosphate  (cytosol)
   Genes: HIMB5_RS05620

2. thiazole phosphate synthesis
   ATP + L-Tyrosine + L-Cysteine + 1-deoxy-D-xylulose5-phosphate → H2O + CO2 + PPi + AMP + L-Alanine + 2 H+ + 4-Methyl-5--2-phosphoethyl-thiazole + 4-Hydroxy-benzylalcohol  (cytosol)
   Genes: HIMB5_RS01550 and HIMB5_RS06415 and HIMB5_RS01610 and HIMB5_RS05870 and HIMB5_RS01545

3. S-adenosylmethione:2-demethylmenaquinone methyltransferase
   S-Adenosyl-L-methionine + 2-Demethylmenaquinone 8 → S-Adenosyl-homocysteine + H+ + Menaquinone 8  (cytosol)

4. 4-amino-2-methyl-5-phosphomethylpyrimidine synthetase
   H2O + NAD + AIR → NADH + 2 Formate + 4 H+ + 4-Amino-5-phosphomethyl-2-methylpyrimidine  (cytosol)

Genes: HIMB5_RS05620, HIMB5_RS01550, HIMB5_RS06415, HIMB5_RS01610, HIMB5_RS05870, HIMB5_RS01545

Subsystem: Cofactor and Prosthetic Group Biosynthesis